Quorum sensing - Streptococcus pyogenes MGAS15252 (serotype M59)
KEGG pathway stg02024
Organism: Streptococcus pyogenes MGAS15252 (serotype M59) (Prokaryotes > Bacteria > Bacilli > Streptococcus)
The steps and any description are KEGG's general ones. This genome's genes are matched to them by orthology.
Class: Cellular Processes > Cellular community - prokaryotes

Quorum sensing (QS) is a regulatory system that allows bacteria to share information about cell density and adjust gene expression accordingly. All QS bacteria produce and release chemical signal molecules called autoinducers (AIs) that increase in concentration as a function of cell density. The most commonly studied AIs belong to one of the following three categories: acylated homoserine lactones, also referred to as AI-1, used by Gram-negative bacteria; peptide signals, used by Gram-positive bacteria; and AI-2, used by both Gram-negative and Gram-positive bacteria. QS can be divided into at least 4 steps: production of AIs by the bacterial cell; release of AIs, either actively or passively, into the surrounding environment; recognition of AIs by specific receptors; and leading to changes in gene regulation once they exceed a threshold concentration. The processes controlled by QS include virulence, competence, conjugation, antibiotic production, motility, sporulation, and biofilm formation.

## Interactions and regulation (reference wiring, genes placed by orthology)
- fasB/fasC/MGAS15252_1203 [agrC] activates fasA by phosphorylation.
- fasA induces expression of fasA and fasB/fasC/MGAS15252_1203 [agrC].
- Oxygen activates ciaH.
- ciaH activates ciaR by phosphorylation.
- luxS is linked to R-THMF (relation type not given).
- lacD.1/lacD.2 inhibits ropB.
- ropB induces expression of speB.

## Genes
- luxS (MGAS15252_1245): S-ribosylhomocysteine lyase/autoinducer-2 production protein LuxS [K07173; EC 4.4.1.21]
- trpG (MGAS15252_1540): para-aminobenzoate synthase amidotransferase component TrpG [K01658; EC 4.1.3.27]
- MGAS15252_0462: acyl-CoA synthetase/AMP-acid ligase [K01897; EC 6.2.1.3]
- fasB (MGAS15252_0231): TCS signal transduction sensory histidine kinase protein FasB [K07706; EC 2.7.13.3]
- MGAS15252_1203: signal transduction kinase [K07706; EC 2.7.13.3]
- fasC (MGAS15252_0232): TCS signal transduction sensory histidine kinase protein FasC [K07706; EC 2.7.13.3]
- fasA (MGAS15252_0233): TCS signal transduction response regulator protein FasA [K07707]
- slo (MGAS15252_0177): streptolysin O precursor protein Slo [K11031]
- ciaH (MGAS15252_0944): TCS signal transduction sensor histidine kinase, CiaH [K14982; EC 2.7.13.3]
- ciaR (MGAS15252_0945): TCS signal transduction response regulator, CiaR [K14983]
- oppA (MGAS15252_0274): oligopeptide-binding lipoprotein OppA [K15580]
- oppB (MGAS15252_0275): oligopeptide transport system permease protein OppB [K15581]
- oppC (MGAS15252_0276): oligopeptide transport system permease protein OppC [K15582]
- oppD (MGAS15252_0277): oligopeptide transport ATP-binding protein OppD [K15583]
- oppF (MGAS15252_0278): Oligopeptide transport ATP-binding protein OppF [K10823]
- MGAS15252_0055: hypothetical protein [K20342]
- MGAS15252_0436: Rgg-like transcriptional regulator [K20373]
- MGAS15252_0469: Rgg-like transcriptional regulator [K20374]
- dppA (MGAS15252_1548): dipeptide-binding ABC transport system substrate-binding lipoprotein DppA [K02035]
- dppB (MGAS15252_1549): dipeptide ABC transport system permease protein DppB [K02033]
- dppC (MGAS15252_1550): dipeptide ABC transport system permease protein DppC [K02034]
- dppD (MGAS15252_1551): dipeptide ABC transport system ATP-binding protein DppD [K02031]
- dppF (MGAS15252_1552): dipeptide ABC transport system ATP-binding protein DppF [K02032]
- ropB (MGAS15252_1582): Rgg-like regulator of proteinase protein RopB [K20375]
- speB (MGAS15252_1579): strepotococcal cysteine protease (streptopain) protein SpeB [K01364; EC 3.4.22.10]
- lacD.1 (MGAS15252_1293): tagatose 1,6-diphosphate aldolase protein LacD [K01635; EC 4.1.2.40]
- lacD.2 (MGAS15252_1485): tagatose 1,6-diphosphate aldolase protein LacD [K01635; EC 4.1.2.40]
- MGAS15252_0236: preprotein translocase protein [K03217]
- oxaA (MGAS15252_0323): OxaA-like protein precursor [K03217]
- secE (MGAS15252_1595): preprotein translocase subunit SecE [K03073]
- secG (MGAS15252_0442): preprotein translocase subunit SecG [K03075]
- secY (MGAS15252_0084): preprotein translocase subunit SecY [K03076]
- yajC (MGAS15252_1523): preprotein translocase subunit YajC [K03210]
- secA (MGAS15252_1380): preprotein translocase subunit SecA [K03070; EC 7.4.2.8]
- ftsY (MGAS15252_0500): signal recognition particle receptor protein FtsY [K03110]
- ffh (MGAS15252_0912): Signal recognition particle, FfH [K03106; EC 3.6.5.4]
